KBase model GCF_000993785.2: Valine, leucine and isoleucine biosynthesis
Organism: Streptomyces xiamenensis
9 reactions and 8 genes.
The model file names no subsystems; reactions are grouped by the subsystem or pathway that their identifiers have in BiGG, VMH, KEGG or MetaCyc, so a group may be only a fragment of its pathway.

1. acetyl-CoA:3-methyl-2-oxobutanoate C-acetyltransferase (thioester-hydrolysing, carboxymethyl-forming) (rxn00902_c0), EC 2.3.3.13, 4.1.3.12
   H2O + Acetyl-CoA + 3-Methyl-2-oxobutanoate -> CoA + H+ + 2-Isopropylmalate  (cytosol)
   Genes: SXIM_RS07190

2. 2-Isopropylmalate hydro-lyase (rxn02789_c0), EC 4.2.1.33
   2-Isopropylmalate <-> H2O + 2-Isopropylmaleate  (cytosol)
   Genes: gcvT [SXIM_RS21270] or gcvH [SXIM_RS21265] or (gcvT [SXIM_RS21270] and gcvH [SXIM_RS21265])

3. 3-Isopropylmalate hydro-lyase (rxn02811_c0), EC 4.2.1.33
   3-Isopropylmalate <-> H2O + 2-Isopropylmaleate  (cytosol)
   Genes: gcvT [SXIM_RS21270] or gcvH [SXIM_RS21265] or (gcvT [SXIM_RS21270] and gcvH [SXIM_RS21265])

4. (S)-2-Aceto-2-hydroxybutanoate:NADP+ oxidoreductase (isomerizing) (rxn03436_c0), EC 1.1.1.86, 5.4.99.3
   2-Aceto-2-hydroxybutanoate <-> (R)-3-Hydroxy-3-methyl-2-oxopentanoate  (cytosol)
   Genes: SXIM_RS21085

5. (R)-2,3-Dihydroxy-3-methylpentanoate:NADP+ oxidoreductase (isomerizing) (rxn03435_c0), EC 1.1.1.86
   NADP + 2,3-Dihydroxy-3-methylvalerate <-> NADPH + H+ + (R)-3-Hydroxy-3-methyl-2-oxopentanoate  (cytosol)
   Genes: SXIM_RS21085

6. 3-Isopropylmalate:NAD+ oxidoreductase (rxn03062_c0), EC 1.1.1.85
   NAD + 3-Isopropylmalate <-> NADH + H+ + 2-isopropyl-3-oxosuccinate  (cytosol)
   Genes: SXIM_RS21135

7. L-Isoleucine:NAD+ oxidoreductase(deaminating) (rxn01573_c0), EC 1.4.1.9
   H2O + NAD + L-Isoleucine <-> NADH + NH3 + H+ + 3MOP  (cytosol)
   Genes: purD [SXIM_RS14400]

8. (R)-2,3-Dihydroxy-3-methylpentanoate hydro-lyase (rxn03437_c0), EC 4.2.1.9
   2,3-Dihydroxy-3-methylvalerate -> H2O + 3MOP  (cytosol)
   Genes: SXIM_RS10975 and SXIM_RS04145

9. (R)-2,3-Dihydroxy-3-methylbutanoate:NADP+ oxidoreductase (isomerizing) (rxn03068_c0), EC 1.1.1.86
   NADP + 2,3-Dihydroxy-isovalerate <-> NADPH + H+ + 2-Oxo-3-hydroxyisovalerate  (cytosol)
   Genes: SXIM_RS21085

Genes: SXIM_RS07190, SXIM_RS21085, gcvT, gcvH, SXIM_RS21135, purD, SXIM_RS10975, SXIM_RS04145